AGORA2 Enterococcus faecium EnGen0376: Xenobiotics metabolism
Organism: Enterococcus faecium EnGen0376
36 reactions and 39 genes.

- Aldophosphamide + H+ + NADH ⇌ Alcophosphamide + NAD+ in the cytosol. alcophosphamide:NAD+ oxidoreductase, encoded by I576_RS16505 or WP_002303106.1 or E6A31_RS07065 or I576_RS05015 or E6A31_RS00955 or WP_002287572.1 or E6A31_RS02965 or E6A31_RS13330.
- H2O + NAD+ + o-Formylbenzoic acid ⇌ 2 H+ + NADH + Phthalate in the cytosol. 2-carboxybenzaldehyde dehydrogenase, encoded by E6A31_RS02070 or I576_RS05105.
- H+ + 2,3,5-Trichloro-cis,cis-muconate ⇌ Hydrochloric Acid + 2,5-Dichloro-carboxymethylenebut-2-en-4-olide in the cytosol. 2-chloro-2,5-dihydro-5-oxofuran-2-acetate lyase, encoded by WP_002305772.1 or E6A31_RS06445.
- 3-Chloro-cis,cis-muconate + H+ ⇌ Hydrochloric Acid + 4-Carboxymethylenebut-2-en-4-olide in the cytosol. 3-Chloro-cis,cis-muconate cycloisomerisation, encoded by WP_002305772.1 or E6A31_RS06445.
- Hydrochloric Acid + trans-2-Chlorodienelactone ⇌ 2,5-Dichloro-cis,cis-muconate + H+ in the cytosol. 2,5-Dichloro-cis,cis-muconate synthase, encoded by E6A31_RS06445 or WP_002305772.1.
- Dichloromethane + H2O ⇌ 2 Hydrochloric Acid + formaldehyde in the cytosol. Dichloromethane chloride-lyase (chloride-hydrolysing), encoded by E6A31_RS11670 or I576_RS17180.
- formaldehyde + Mycothiol + NAD+ ⇌ H+ + NADH + S-Formylmycothiol in the cytosol. formaldehyde:NAD+ oxidoreductase (mycothiol-formylating), encoded by E6A31_RS02070 or I576_RS05105.
- Cyanohydrin ⇌ hydrogen cyanide + Ketone in the cytosol. Cyanohydrin benzaldehyde-lyase, encoded by WP_002336645.1.
- cis-3-Chloro-2-propene-1-ol + NAD+ ⇌ cis-3-Chloroallyl aldehyde + H+ + NADH in the cytosol. cis-3-Chloro-2-propene-1-ol:NAD+ oxidoreductase, encoded by E6A31_RS07065 or WP_002287572.1 or I576_RS05015 or E6A31_RS00955 or I576_RS16505 or WP_002303106.1 or E6A31_RS02965 or E6A31_RS13330.
- Cyclopropylmelamine + H2O + H+ ⇌ N-Cyclopropylammeline + Ammonium in the cytosol. Cyromazine hydrolase, encoded by I576_RS13330.
- N-Cyclopropylammeline + H2O + H+ ⇌ N-Cyclopropylammelide + Ammonium in the cytosol. N-Cyclopropylammeline Hydrolase, encoded by I576_RS13330.
- N-Cyclopropylammelide + H2O + H+ ⇌ Cyanuric acid + Cyclopropylamine in the cytosol. N-Cyclopropylammelide Hydrolase, encoded by I576_RS13330.
- 2,3-Dihydroxybenzoate ⇌ Catechol + CO2 in the cytosol. 2,3-Dihydroxybenzoate carboxy-lyase, encoded by budA.
- 5,6-Dihydro-5-fluorouracil + H2O ⇌ alpha-Fluoro-beta-ureidopropionic acid + H+ in the cytosol. 5,6-dihydro-5-fluorouracil amidohydrolase, encoded by I576_RS07165.
- 5-Deoxy-5-fluorocytidine + H2O + H+ ⇌ 5-Deoxy-5-fluorouridine + Ammonium in the cytosol. 5-deoxy-5-fluorocytidine aminohydrolase, encoded by I576_RS06475.
- N-Formimino-L-aspartate ⇌ H2O + Imidazolone acetate in the cytosol. N-Formimino-L-aspartate hydroxylase, encoded by I576_RS12445.
- 2-Fluoro-cis,cis-muconate + H+ ⇌ 5-Fluoromuconolactone in the cytosol. 5-fluoromuconolactone lyase (decyclizing), encoded by WP_002305772.1 or E6A31_RS06445.
- 5-Fluorouracil + H+ + 5-Phospho-alpha-D-ribose 1-diphosphate ⇌ 5-Fluorouridine monophosphate + Diphosphate in the cytosol. 5-fluorouridine monophosphate:diphosphate phospho-alpha-D-ribosyl-transferase, encoded by WP_002288013.1 or I576_RS13500.
- epsilon-Caprolactam + H2O ⇌ 6-Aminohexanoate in the cytosol. 2-Hydroxy-cyclohexan-1-one amidohydrolase, encoded by I576_RS12445.
- Chloral Hydrate + H+ + NADH → Trichloroethanol + H2O + NAD+ in the cytosol. Trichloroethanol:NAD+ Oxidoreductase (EC 1.1.1.1), encoded by E6A31_RS13330 or E6A31_RS02965 or WP_002303106.1 or I576_RS16505 or E6A31_RS00955 or I576_RS05015 or WP_002287572.1 or E6A31_RS07065. KEGG R07105.
- 2-Hydroxy-4-hydroxymethyl-benzaldehyde + H2O + NAD+ ⇌ 4-Hydroxymethylsalicylate + 2 H+ + NADH in the cytosol. 4-Hydroxymethylsalicylaldehyde: NAD+ Oxidoreductase, encoded by E6A31_RS02070 or I576_RS05105.
- 1-Hydroxy-2-naphthaldehyde + H2O + NAD+ ⇌ 1-Hydroxy-2-naphthoate + 2 H+ + NADH in the cytosol. 1-Hydroxy-2-naphthaldehyde: NAD+ Oxidoreductase, encoded by I576_RS05105 or E6A31_RS02070.
- 4-Hydroxy-5-phenyltetrahydro-1,3-oxazin-2-one + NAD+ ⇌ 5-Phenyl-1,3-oxazinane-2,4-dione + H+ + NADH in the cytosol. 4-hydroxy-5-phenyltetrahydro-1,3-oxazin-2-one:NAD+ oxidoreductase, encoded by E6A31_RS13330 or E6A31_RS02965 or WP_002303106.1 or I576_RS16505 or WP_002287572.1 or I576_RS05015 or E6A31_RS00955 or E6A31_RS07065.
- ATP + Deoxy-5-methylcytidylate ⇌ 5-Methyldeoxycytidine diphosphate + ADP in the cytosol. ATP:5-methyldeoxycytidine-5-phosphate phosphotransferase, encoded by pyrH.
- H2O + 2-Hydroxy-3-methylbenzaldehyde + NAD+ ⇌ 3-Methylsalicylate + 2 H+ + NADH in the cytosol. 3-Methylsalicylaldehyde: NAD+ Oxidoreductase, encoded by E6A31_RS02070 or I576_RS05105.
- 1-Naphthaldehyde + H2O + NAD+ ⇌ alpha-Naphthoic acid + 2 H+ + NADH in the cytosol. 1-Naphthaldehyde: NAD+ Oxidoreductase, encoded by E6A31_RS02070 or I576_RS05105.
- 2-Naphthaldehyde + H2O + NAD+ ⇌ beta-Naphthoic acid + 2 H+ + NADH in the cytosol. 2-Naphthaldehyde: NAD+ Oxidoreductase, encoded by E6A31_RS02070 or I576_RS05105.
- H2O + Penicillin ⇌ H+ + Penicilloic acid in the cytosol. Penicillin hydrolase, encoded by I576_RS07165.
- H2O + Penicillin G → Benzylpenicilloic acid + H+ in the cytosol. Penicillin G Hydrolase, encoded by I576_RS07165.
- H2O + Paraoxon ⇌ 4-nitrophenolate + Diethylphosphoric acid + H+ in the cytosol. Paraoxon Hydrolase, encoded by I576_RS11200 or WP_002288430.1 or I576_RS11195.
- H2O + Parathion ⇌ 4-nitrophenolate + Diethylthiophosphoric acid + H+ in the cytosol. Parathion Hydrolase, encoded by WP_002288430.1 or I576_RS11195 or I576_RS11200.
- 2-Phenyl-1,3-propanediol monocarbamate + NAD+ ⇌ 3-Carbamoyl-2-phenylpropionaldehyde + H+ + NADH in the cytosol. 2-phenyl-1,3-propanediol monocarbamate:NAD+ oxidoreductase, encoded by I576_RS16505 or WP_002303106.1 or E6A31_RS07065 or WP_002287572.1 or I576_RS05015 or E6A31_RS00955 or E6A31_RS02965 or E6A31_RS13330.
- ATP + Streptomycin ⇌ ADP + Streptomycin 6-phosphate in the cytosol. ATP:streptomycin 6-phosphotransferase, encoded by E6A31_RS01965 or I576_RS05765 or I576_RS08305 or I576_RS09425 or WP_002317563.1.
- NAD+ + trans-3-Chloro-2-propene-1-ol ⇌ H+ + NADH + trans-3-Chloroallyl aldehyde in the cytosol. trans-3-Chloro-2-propene-1-ol:NAD+ oxidoreductase, encoded by WP_002303106.1 or I576_RS16505 or I576_RS05015 or E6A31_RS00955 or WP_002287572.1 or E6A31_RS07065 or E6A31_RS13330 or E6A31_RS02965.
- 6-Thioinosine 5-monophosphate + H2O + NAD+ ⇌ 6-Thioxanthine 5-monophosphate + H+ + NADH in the cytosol. 6-thioinosine 5-monophosphate:NAD+ oxidoreductase, encoded by guaB.
- ATP + Viomycin ⇌ ADP + H+ + O-Phosphoviomycin in the cytosol. ATP:viomycin O-phosphotransferase, encoded by E6A31_RS07250 or WP_010782558.1 or E6A31_RS02605 or E6A31_RS04595 or E6A31_RS07520 or I576_RS14835 or E6A31_RS11590.